Fatty acid metabolism - Epilithonimonas zeae
KEGG pathway eze01212
Organism: Epilithonimonas zeae (Prokaryotes > Bacteria > Bacteroidota > Epilithonimonas)
The steps and any description are KEGG's general ones. This genome's genes are matched to them by orthology.
Class: Pathway map

Fatty acid biosynthesis, elongation (module M00083, complete in this genome)
1. Acetyl-[acyl-carrier protein] + Malonyl-[acyl-carrier protein] => Acetoacetyl-[acp]. Acetyl-[acyl-carrier protein] + Malonyl-[acyl-carrier protein] <=> Acetoacetyl-[acp] + CO2 + Acyl-carrier protein (R04355, EC 2.3.1.179, 2.3.1.41). Catalysed by 3-oxoacyl-[acyl-carrier-protein] synthase I: KI430_11440; 3-oxoacyl-[acyl-carrier-protein] synthase II: fabF (KI430_08790), fabF (KI430_09350), KI430_11380.
2. Acetoacetyl-[acp] => (3R)-3-Hydroxybutanoyl-[acyl-carrier protein]. (3R)-3-Hydroxybutanoyl-[acyl-carrier protein] + NADP+ <=> Acetoacetyl-[acp] + NADPH + H+ (R04533, EC 1.1.1.100). Catalysed by 3-oxoacyl-[acyl-carrier protein] reductase: KI430_10850, fabG (KI430_11445), fabG (KI430_12875).
3. (3R)-3-Hydroxybutanoyl-[acyl-carrier protein] => But-2-enoyl-[acyl-carrier protein]. (3R)-3-Hydroxybutanoyl-[acyl-carrier protein] <=> But-2-enoyl-[acyl-carrier protein] + H2O (R04428, EC 4.2.1.59). Catalysed by 3-hydroxyacyl-[acyl-carrier-protein] dehydratase: KI430_11405; UDP-3-O-[3-hydroxymyristoyl] N-acetylglucosamine deacetylase / 3-hydroxyacyl-[acyl-carrier-protein] dehydratase: KI430_07380.
4. But-2-enoyl-[acyl-carrier protein] => Butyryl-[acp]. Butyryl-[acp] + NAD+ <=> But-2-enoyl-[acyl-carrier protein] + NADH + H+ (R04429, EC 1.3.1.9). Catalysed by enoyl-[acyl-carrier protein] reductase I: KI430_16990; enoyl-[acyl-carrier protein] reductase / trans-2-enoyl-CoA reductase (NAD+): KI430_16230; enoyl-[acyl-carrier protein] reductase II: KI430_17900. Alternatively: Butyryl-[acp] + NADP+ <=> But-2-enoyl-[acyl-carrier protein] + NADPH + H+ (R04430, EC 1.3.1.10). Catalysed by enoyl-[acyl-carrier protein] reductase I: KI430_16990.
5. Butyryl-[acp] + Malonyl-[acyl-carrier protein] => 3-Oxohexanoyl-[acp]. Butyryl-[acp] + Malonyl-[acyl-carrier protein] <=> 3-Oxohexanoyl-[acp] + CO2 + Acyl-carrier protein (R04952, EC 2.3.1.179, 2.3.1.41). Catalysed by 3-oxoacyl-[acyl-carrier-protein] synthase I: KI430_11440; 3-oxoacyl-[acyl-carrier-protein] synthase II: fabF, KI430_11380.
6. 3-Oxohexanoyl-[acp] => (3R)-3-Hydroxyhexanoyl-[acyl-carrier protein]. (3R)-3-Hydroxyhexanoyl-[acyl-carrier protein] + NADP+ <=> 3-Oxohexanoyl-[acp] + NADPH + H+ (R04953, EC 1.1.1.100). Catalysed by 3-oxoacyl-[acyl-carrier protein] reductase: KI430_10850, fabG.
7. (3R)-3-Hydroxyhexanoyl-[acyl-carrier protein] => trans-Hex-2-enoyl-[acp]. (3R)-3-Hydroxyhexanoyl-[acyl-carrier protein] <=> trans-Hex-2-enoyl-[acp] + H2O (R04954, EC 4.2.1.59). Catalysed by 3-hydroxyacyl-[acyl-carrier-protein] dehydratase: KI430_11405; UDP-3-O-[3-hydroxymyristoyl] N-acetylglucosamine deacetylase / 3-hydroxyacyl-[acyl-carrier-protein] dehydratase: KI430_07380.
8. trans-Hex-2-enoyl-[acp] => Hexanoyl-[acp]. Hexanoyl-[acp] + NAD+ <=> trans-Hex-2-enoyl-[acp] + NADH + H+ (R04955, EC 1.3.1.9). Catalysed by enoyl-[acyl-carrier protein] reductase I: KI430_16990; enoyl-[acyl-carrier protein] reductase / trans-2-enoyl-CoA reductase (NAD+): KI430_16230; enoyl-[acyl-carrier protein] reductase II: KI430_17900. Alternatively: Hexanoyl-[acp] + NADP+ <=> trans-Hex-2-enoyl-[acp] + NADPH + H+ (R04956, EC 1.3.1.10). Catalysed by enoyl-[acyl-carrier protein] reductase I: KI430_16990.
9. Hexanoyl-[acp] + Malonyl-[acyl-carrier protein] => 3-Oxooctanoyl-[acp]. Hexanoyl-[acp] + Malonyl-[acyl-carrier protein] <=> 3-Oxooctanoyl-[acp] + CO2 + Acyl-carrier protein (R04957, EC 2.3.1.179, 2.3.1.41). Catalysed by 3-oxoacyl-[acyl-carrier-protein] synthase I: KI430_11440; 3-oxoacyl-[acyl-carrier-protein] synthase II: fabF, KI430_11380.
10. 3-Oxooctanoyl-[acp] => (3R)-3-Hydroxyoctanoyl-[acyl-carrier protein]. (3R)-3-Hydroxyoctanoyl-[acyl-carrier protein] + NADP+ <=> 3-Oxooctanoyl-[acp] + NADPH + H+ (R04536, EC 1.1.1.100). Catalysed by 3-oxoacyl-[acyl-carrier protein] reductase: KI430_10850, fabG.
11. (3R)-3-Hydroxyoctanoyl-[acyl-carrier protein] => trans-Oct-2-enoyl-[acp]. (3R)-3-Hydroxyoctanoyl-[acyl-carrier protein] <=> trans-Oct-2-enoyl-[acp] + H2O (R04537, EC 4.2.1.59). Catalysed by 3-hydroxyacyl-[acyl-carrier-protein] dehydratase: KI430_11405; UDP-3-O-[3-hydroxymyristoyl] N-acetylglucosamine deacetylase / 3-hydroxyacyl-[acyl-carrier-protein] dehydratase: KI430_07380.
12. trans-Oct-2-enoyl-[acp] => Octanoyl-[acp]. Octanoyl-[acp] + NAD+ <=> trans-Oct-2-enoyl-[acp] + NADH + H+ (R04958, EC 1.3.1.9). Catalysed by enoyl-[acyl-carrier protein] reductase I: KI430_16990; enoyl-[acyl-carrier protein] reductase / trans-2-enoyl-CoA reductase (NAD+): KI430_16230; enoyl-[acyl-carrier protein] reductase II: KI430_17900. Alternatively: Octanoyl-[acp] + NADP+ <=> trans-Oct-2-enoyl-[acp] + NADPH + H+ (R04959, EC 1.3.1.10). Catalysed by enoyl-[acyl-carrier protein] reductase I: KI430_16990.
13. Octanoyl-[acp] + Malonyl-[acyl-carrier protein] => 3-Oxodecanoyl-[acp]. Octanoyl-[acp] + Malonyl-[acyl-carrier protein] <=> 3-Oxodecanoyl-[acp] + CO2 + Acyl-carrier protein (R04960, EC 2.3.1.179, 2.3.1.41). Catalysed by 3-oxoacyl-[acyl-carrier-protein] synthase I: KI430_11440; 3-oxoacyl-[acyl-carrier-protein] synthase II: fabF, KI430_11380.
14. 3-Oxodecanoyl-[acp] => (3R)-3-Hydroxydecanoyl-[acyl-carrier protein]. (3R)-3-Hydroxydecanoyl-[acyl-carrier protein] + NADP+ <=> 3-Oxodecanoyl-[acp] + NADPH (R04534, EC 1.1.1.100). Catalysed by 3-oxoacyl-[acyl-carrier protein] reductase: KI430_10850, fabG.
15. (3R)-3-Hydroxydecanoyl-[acyl-carrier protein] => trans-Dec-2-enoyl-[acp]. (3R)-3-Hydroxydecanoyl-[acyl-carrier protein] <=> trans-Dec-2-enoyl-[acp] + H2O (R04535, EC 4.2.1.59). Catalysed by 3-hydroxyacyl-[acyl-carrier-protein] dehydratase: KI430_11405; UDP-3-O-[3-hydroxymyristoyl] N-acetylglucosamine deacetylase / 3-hydroxyacyl-[acyl-carrier-protein] dehydratase: KI430_07380.
16. trans-Dec-2-enoyl-[acp] => Decanoyl-[acp]. Decanoyl-[acp] + NAD+ <=> trans-Dec-2-enoyl-[acp] + NADH + H+ (R04961, EC 1.3.1.9). Catalysed by enoyl-[acyl-carrier protein] reductase I: KI430_16990; enoyl-[acyl-carrier protein] reductase / trans-2-enoyl-CoA reductase (NAD+): KI430_16230; enoyl-[acyl-carrier protein] reductase II: KI430_17900. Alternatively: Decanoyl-[acp] + NADP+ <=> trans-Dec-2-enoyl-[acp] + NADPH + H+ (R04962, EC 1.3.1.10). Catalysed by enoyl-[acyl-carrier protein] reductase I: KI430_16990.
17. Decanoyl-[acp] + Malonyl-[acyl-carrier protein] => 3-Oxododecanoyl-[acp]. Decanoyl-[acp] + Malonyl-[acyl-carrier protein] <=> 3-Oxododecanoyl-[acp] + CO2 + Acyl-carrier protein (R04963, EC 2.3.1.179, 2.3.1.41). Catalysed by 3-oxoacyl-[acyl-carrier-protein] synthase I: KI430_11440; 3-oxoacyl-[acyl-carrier-protein] synthase II: fabF, KI430_11380.
18. 3-Oxododecanoyl-[acp] => (3R)-3-Hydroxydodecanoyl-[acyl-carrier protein]. (3R)-3-Hydroxydodecanoyl-[acyl-carrier protein] + NADP+ <=> 3-Oxododecanoyl-[acp] + NADPH + H+ (R04964, EC 1.1.1.100). Catalysed by 3-oxoacyl-[acyl-carrier protein] reductase: KI430_10850, fabG.
19. (3R)-3-Hydroxydodecanoyl-[acyl-carrier protein] => trans-Dodec-2-enoyl-[acp]. (3R)-3-Hydroxydodecanoyl-[acyl-carrier protein] <=> trans-Dodec-2-enoyl-[acp] + H2O (R04965, EC 4.2.1.59). Catalysed by 3-hydroxyacyl-[acyl-carrier-protein] dehydratase: KI430_11405; UDP-3-O-[3-hydroxymyristoyl] N-acetylglucosamine deacetylase / 3-hydroxyacyl-[acyl-carrier-protein] dehydratase: KI430_07380.
20. trans-Dodec-2-enoyl-[acp] => Dodecanoyl-[acyl-carrier protein]. Dodecanoyl-[acyl-carrier protein] + NAD+ <=> trans-Dodec-2-enoyl-[acp] + NADH + H+ (R04724, EC 1.3.1.9). Catalysed by enoyl-[acyl-carrier protein] reductase I: KI430_16990; enoyl-[acyl-carrier protein] reductase / trans-2-enoyl-CoA reductase (NAD+): KI430_16230; enoyl-[acyl-carrier protein] reductase II: KI430_17900. Alternatively: Dodecanoyl-[acyl-carrier protein] + NADP+ <=> trans-Dodec-2-enoyl-[acp] + NADPH + H+ (R04725, EC 1.3.1.10). Catalysed by enoyl-[acyl-carrier protein] reductase I: KI430_16990.
21. Dodecanoyl-[acyl-carrier protein] + Malonyl-[acyl-carrier protein] => 3-Oxotetradecanoyl-[acp]. Dodecanoyl-[acyl-carrier protein] + Malonyl-[acyl-carrier protein] <=> 3-Oxotetradecanoyl-[acp] + CO2 + Acyl-carrier protein (R04726, EC 2.3.1.179, 2.3.1.41). Catalysed by 3-oxoacyl-[acyl-carrier-protein] synthase I: KI430_11440; 3-oxoacyl-[acyl-carrier-protein] synthase II: fabF, KI430_11380.
22. 3-Oxotetradecanoyl-[acp] => (3R)-3-Hydroxytetradecanoyl-[acyl-carrier protein]. (3R)-3-Hydroxytetradecanoyl-[acyl-carrier protein] + NADP+ <=> 3-Oxotetradecanoyl-[acp] + NADPH + H+ (R04566, EC 1.1.1.100). Catalysed by 3-oxoacyl-[acyl-carrier protein] reductase: KI430_10850, fabG.
23. (3R)-3-Hydroxytetradecanoyl-[acyl-carrier protein] => trans-Tetradec-2-enoyl-[acp]. (3R)-3-Hydroxytetradecanoyl-[acyl-carrier protein] <=> trans-Tetradec-2-enoyl-[acp] + H2O (R04568, EC 4.2.1.59). Catalysed by 3-hydroxyacyl-[acyl-carrier-protein] dehydratase: KI430_11405; UDP-3-O-[3-hydroxymyristoyl] N-acetylglucosamine deacetylase / 3-hydroxyacyl-[acyl-carrier-protein] dehydratase: KI430_07380.
24. trans-Tetradec-2-enoyl-[acp] => Tetradecanoyl-[acp]. Tetradecanoyl-[acp] + NAD+ <=> trans-Tetradec-2-enoyl-[acp] + NADH + H+ (R04966, EC 1.3.1.9). Catalysed by enoyl-[acyl-carrier protein] reductase I: KI430_16990; enoyl-[acyl-carrier protein] reductase / trans-2-enoyl-CoA reductase (NAD+): KI430_16230; enoyl-[acyl-carrier protein] reductase II: KI430_17900. Alternatively: Tetradecanoyl-[acp] + NADP+ <=> trans-Tetradec-2-enoyl-[acp] + NADPH + H+ (R04967, EC 1.3.1.10). Catalysed by enoyl-[acyl-carrier protein] reductase I: KI430_16990.
25. Tetradecanoyl-[acp] + Malonyl-[acyl-carrier protein] => 3-Oxohexadecanoyl-[acp]. Tetradecanoyl-[acp] + Malonyl-[acyl-carrier protein] <=> 3-Oxohexadecanoyl-[acp] + CO2 + Acyl-carrier protein (R04968, EC 2.3.1.179, 2.3.1.41). Catalysed by 3-oxoacyl-[acyl-carrier-protein] synthase I: KI430_11440; 3-oxoacyl-[acyl-carrier-protein] synthase II: fabF, KI430_11380.
26. 3-Oxohexadecanoyl-[acp] => (3R)-3-Hydroxypalmitoyl-[acyl-carrier protein]. (3R)-3-Hydroxypalmitoyl-[acyl-carrier protein] + NADP+ <=> 3-Oxohexadecanoyl-[acp] + NADPH + H+ (R04543, EC 1.1.1.100). Catalysed by 3-oxoacyl-[acyl-carrier protein] reductase: KI430_10850, fabG.
27. (3R)-3-Hydroxypalmitoyl-[acyl-carrier protein] => trans-Hexadec-2-enoyl-[acp]. (3R)-3-Hydroxypalmitoyl-[acyl-carrier protein] <=> trans-Hexadec-2-enoyl-[acp] + H2O (R04544, EC 4.2.1.59). Catalysed by 3-hydroxyacyl-[acyl-carrier-protein] dehydratase: KI430_11405; UDP-3-O-[3-hydroxymyristoyl] N-acetylglucosamine deacetylase / 3-hydroxyacyl-[acyl-carrier-protein] dehydratase: KI430_07380.
28. trans-Hexadec-2-enoyl-[acp] => Hexadecanoyl-[acp]. Hexadecanoyl-[acp] + NAD+ <=> trans-Hexadec-2-enoyl-[acp] + NADH + H+ (R04969, EC 1.3.1.9). Catalysed by enoyl-[acyl-carrier protein] reductase I: KI430_16990; enoyl-[acyl-carrier protein] reductase / trans-2-enoyl-CoA reductase (NAD+): KI430_16230; enoyl-[acyl-carrier protein] reductase II: KI430_17900. Alternatively: Hexadecanoyl-[acp] + NADP+ <=> trans-Hexadec-2-enoyl-[acp] + NADPH + H+ (R04970, EC 1.3.1.10). Catalysed by enoyl-[acyl-carrier protein] reductase I: KI430_16990.

Fatty acid biosynthesis, initiation (module M00082, complete in this genome)
1. Acetyl-CoA => Malonyl-CoA. ATP + Acetyl-CoA + HCO3- <=> ADP + Orthophosphate + Malonyl-CoA (R00742, EC 6.4.1.2). Catalysed by acetyl-CoA carboxylase, biotin carboxylase subunit: accC (KI430_15155); acetyl-CoA carboxylase carboxyl transferase subunit alpha: KI430_15110; acetyl-CoA carboxylase carboxyl transferase subunit beta: accD (KI430_13405); acetyl-CoA carboxylase biotin carboxyl carrier protein: accB (KI430_15160).
2. Malonyl-CoA => Malonyl-[acyl-carrier protein]. Malonyl-CoA + Acyl-carrier protein <=> CoA + Malonyl-[acyl-carrier protein] (R01626, EC 2.3.1.39). Catalysed by [acyl-carrier-protein] S-malonyltransferase: fabD (KI430_11895).
3. From the substrate of step 1: Acetyl-CoA => Acetyl-[acyl-carrier protein]. Reaction R01624. No gene is listed for this step.
4. Acetyl-[acyl-carrier protein] + Malonyl-[acyl-carrier protein] => Acetoacetyl-[acp]. Reaction R04355 (KI430_11440, fabF, KI430_11380), as in step 1 of module M00083.
  Alternative to steps 3-4: Acetyl-CoA + Malonyl-[acyl-carrier protein] => Acetoacetyl-[acp]. Acetyl-CoA + Malonyl-[acyl-carrier protein] <=> Acetoacetyl-[acp] + CoA + CO2 (R10707, EC 2.3.1.180). Catalysed by 3-oxoacyl-[acyl-carrier-protein] synthase III: KI430_08170, KI430_08520, KI430_11310, KI430_12100, KI430_12115, KI430_16995.

Further reactions
  (S)-3-Hydroxyhexadecanoyl-CoA <=> 3-Oxopalmitoyl-CoA. (S)-3-Hydroxyhexadecanoyl-CoA + NAD+ <=> 3-Oxopalmitoyl-CoA + NADH + H+ (R04737, EC 1.1.1.35). Catalysed by 3-hydroxyacyl-CoA dehydrogenase: KI430_03985.
  3-Oxopalmitoyl-CoA <=> Tetradecanoyl-CoA + Acetyl-CoA. Tetradecanoyl-CoA + Acetyl-CoA <=> CoA + 3-Oxopalmitoyl-CoA (R03991, EC 2.3.1.16). Catalysed by acetyl-CoA acyltransferase: KI430_03990.
  (S)-3-Hydroxytetradecanoyl-CoA <=> 3-Oxotetradecanoyl-CoA. (S)-3-Hydroxytetradecanoyl-CoA + NAD+ <=> 3-Oxotetradecanoyl-CoA + NADH (R04739, EC 1.1.1.35). Catalysed by 3-hydroxyacyl-CoA dehydrogenase: KI430_03985.
  3-Oxotetradecanoyl-CoA <=> Lauroyl-CoA + Acetyl-CoA. Lauroyl-CoA + Acetyl-CoA <=> CoA + 3-Oxotetradecanoyl-CoA (R03858, EC 2.3.1.16). Catalysed by acetyl-CoA acyltransferase: KI430_03990.
  (S)-3-Hydroxydodecanoyl-CoA <=> 3-Oxododecanoyl-CoA. (S)-3-Hydroxydodecanoyl-CoA + NAD+ <=> 3-Oxododecanoyl-CoA + NADH + H+ (R04741, EC 1.1.1.35). Catalysed by 3-hydroxyacyl-CoA dehydrogenase: KI430_03985.
  3-Oxododecanoyl-CoA <=> Decanoyl-CoA + Acetyl-CoA. Decanoyl-CoA + Acetyl-CoA <=> CoA + 3-Oxododecanoyl-CoA (R04742, EC 2.3.1.16). Catalysed by acetyl-CoA acyltransferase: KI430_03990.
  (S)-Hydroxydecanoyl-CoA <=> 3-Oxodecanoyl-CoA. (S)-Hydroxydecanoyl-CoA + NAD+ <=> 3-Oxodecanoyl-CoA + NADH + H+ (R04743, EC 1.1.1.35). Catalysed by 3-hydroxyacyl-CoA dehydrogenase: KI430_03985.
  3-Oxodecanoyl-CoA <=> Octanoyl-CoA + Acetyl-CoA. Octanoyl-CoA + Acetyl-CoA <=> CoA + 3-Oxodecanoyl-CoA (R03778, EC 2.3.1.16). Catalysed by acetyl-CoA acyltransferase: KI430_03990.
  (S)-3-Hydroxyoctanoyl-CoA <=> 3-Oxooctanoyl-CoA. (S)-3-Hydroxyoctanoyl-CoA + NAD+ <=> 3-Oxooctanoyl-CoA + NADH + H+ (R04745, EC 1.1.1.35). Catalysed by 3-hydroxyacyl-CoA dehydrogenase: KI430_03985.
  3-Oxooctanoyl-CoA <=> Hexanoyl-CoA + Acetyl-CoA. Hexanoyl-CoA + Acetyl-CoA <=> CoA + 3-Oxooctanoyl-CoA (R04747, EC 2.3.1.16). Catalysed by acetyl-CoA acyltransferase: KI430_03990.
  (S)-Hydroxyhexanoyl-CoA <=> 3-Oxohexanoyl-CoA. (S)-Hydroxyhexanoyl-CoA + NAD+ <=> 3-Oxohexanoyl-CoA + NADH + H+ (R04748, EC 1.1.1.35). Catalysed by 3-hydroxyacyl-CoA dehydrogenase: KI430_03985.
  3-Oxohexanoyl-CoA <=> Butanoyl-CoA + Acetyl-CoA. Acetyl-CoA + Butanoyl-CoA <=> CoA + 3-Oxohexanoyl-CoA (R01177, EC 2.3.1.16, 2.3.1.9). Catalysed by acetyl-CoA C-acetyltransferase: KI430_06535; acetyl-CoA acyltransferase: KI430_03990.
  (S)-3-Hydroxybutanoyl-CoA <=> Acetoacetyl-CoA. (S)-3-Hydroxybutanoyl-CoA + NAD+ <=> Acetoacetyl-CoA + NADH + H+ (R01975, EC 1.1.1.35). Catalysed by 3-hydroxyacyl-CoA dehydrogenase: KI430_03985.
  Acetoacetyl-CoA <=> Acetyl-CoA. 2 Acetyl-CoA <=> CoA + Acetoacetyl-CoA (R00238, EC 2.3.1.16, 2.3.1.9). Catalysed by acetyl-CoA C-acetyltransferase: KI430_06535; acetyl-CoA acyltransferase: KI430_03990.
  Hexadecanoic acid => Palmitoyl-CoA. ATP + Hexadecanoic acid + CoA <=> AMP + Palmitoyl-CoA + Diphosphate (R01280, EC 6.2.1.3). Catalysed by long-chain-fatty-acid---CoA ligase: KI430_05420, KI430_06235.
  Hexadecanoyl-[acp] => 3-Oxostearoyl-[acp]. Hexadecanoyl-[acp] + Malonyl-[acyl-carrier protein] <=> 3-Oxostearoyl-[acp] + Acyl-carrier protein + CO2 (R07762, EC 2.3.1.179, 2.3.1.41). Catalysed by 3-oxoacyl-[acyl-carrier-protein] synthase I: KI430_11440; 3-oxoacyl-[acyl-carrier-protein] synthase II: fabF, KI430_11380.
  3-Oxostearoyl-[acp] => (3R)-3-Hydroxyoctadecanoyl-[acyl-carrier protein]. 3-Oxostearoyl-[acp] + NADPH + H+ <=> (3R)-3-Hydroxyoctadecanoyl-[acyl-carrier protein] + NADP+ (R07763, EC 1.1.1.100). Catalysed by 3-oxoacyl-[acyl-carrier protein] reductase: KI430_10850, fabG.
  (3R)-3-Hydroxyoctadecanoyl-[acyl-carrier protein] => (2E)-Octadecenoyl-[acp]. (3R)-3-Hydroxyoctadecanoyl-[acyl-carrier protein] <=> (2E)-Octadecenoyl-[acp] + H2O (R07764, EC 2.3.1.-, 4.2.1.-). Catalysed by 3-hydroxyacyl-[acyl-carrier-protein] dehydratase: KI430_11405.
  (2E)-Octadecenoyl-[acp] => Octadecanoyl-[acyl-carrier protein]. (2E)-Octadecenoyl-[acp] + NADH + H+ <=> Octadecanoyl-[acyl-carrier protein] + NAD+ (R07765, EC 1.3.1.9). Catalysed by enoyl-[acyl-carrier protein] reductase I: KI430_16990; enoyl-[acyl-carrier protein] reductase II: KI430_17900.
  Links Stearoyl-CoA and Oleoyl-CoA. Stearoyl-CoA + 2 Ferrocytochrome b5 + Oxygen + 2 H+ <=> Oleoyl-CoA + 2 Ferricytochrome b5 + 2 H2O (R02222, EC 1.14.19.1). Catalysed by stearoyl-CoA desaturase (Delta-9 desaturase): KI430_05840.

Modules complete in this genome
  beta-Oxidation, acyl-CoA synthesis (M00086)
  Fatty acid biosynthesis, initiation (M00082)
  Fatty acid biosynthesis, elongation (M00083)
